De Novo Triacylglycerol Biosynthesis TG(14:0/20:3(8Z,11Z,14Z)/20:5(5Z,8Z,11Z,14Z,17Z)) (SMP0064249, PW065259)

Organism: Mus musculus
Category: Metabolite Pathway / Metabolic
Propagated by homology from SMP0032489

Description:
A triglyceride (TG, triacylglycerol, TAG, or triacylglyceride) is an ester derived from glycerol and three fatty acids. Triglycerides are the main constituents of body fat in humans and other animals, as well as vegetable fat. They are also present in the blood to enable the bidirectional transference of adipose fat and blood glucose from the liver, and are a major component of human skin oils (Wikipedia). De novo biosynthesis of triglycerides is also known as the phosphatidic acid pathway, and it is mainly associated with the liver and adipose tissue. All membrane-localized enzymes are coloured dark green in the image. First, dihydroxyacetone phosphate (or glycerone phosphate) from glycolysis is used by the cytosolic enzyme glycerol-3-phosphate dehydrogenase [NAD(+)] to synthesize sn-glycerol 3-phosphate. Second, the mitochondrial outer membrane enzyme glycerol-3-phosphate acyltransferase esterifies an acyl-group to the sn-1 position of sn-glycerol 3-phosphate to form 1-acyl-sn-glycerol 3-phosphate (lysophosphatidic acid or LPA). The next three steps are localized to the endoplasmic reticulum membrane. The enzyme 1-acyl-sn-glycerol-3-phosphate acyltransferase converts LPA into phosphatidic acid (1,2-diacyl-sn-glycerol 3-phosphate) by esterifying an acyl-group to the sn-2 position of the glycerol backbone. Next, magnesium-dependent phosphatidate phosphatase catalyzes the conversion of phosphatidic acid into diacylglycerol. Last, the enzyme diacylglycerol O-acyltransferase synthesizes triacylglycerol from diacylglycerol and a fatty acyl-CoA.

Proteins:
Diacylglycerol O-acyltransferase 1 (Dgat1, Q9Z2A7); Glycerol-3-phosphate acyltransferase 1, mitochondrial (Gpam, Q61586); Phosphatidate phosphatase LPIN1 (Lpin1, Q91ZP3); 1-acyl-sn-glycerol-3-phosphate acyltransferase beta (Agpat2, Q8K3K7); Glycerol-3-phosphate dehydrogenase [NAD(+)], cytoplasmic (Gpd1, P13707)

Metabolites:
Coenzyme A; DG(14:0/20:3(8Z,11Z,14Z)/0:0); Dihomo-gamma-Linolenoyl-CoA; Dihydroxyacetone phosphate; Eicosapentaenoyl-CoA; Glycerol 3-phosphate; Hydrogen Ion; LPA(14:0/0:0); NAD; NADH; PA(14:0/20:3(8Z,11Z,14Z)); Phosphate; TG(14:0/20:3(8Z,11Z,14Z)/20:5(5Z,8Z,11Z,14Z,17Z)); Tetradecanoyl-CoA; Water

Reactions:
1. NADH + Dihydroxyacetone phosphate + Hydrogen Ion => NAD + Glycerol 3-phosphate; catalysed by Glycerol-3-phosphate dehydrogenase [NAD(+)], cytoplasmic (Gpd1)
2. Tetradecanoyl-CoA + Glycerol 3-phosphate => Coenzyme A + LPA(14:0/0:0); catalysed by Glycerol-3-phosphate acyltransferase 1, mitochondrial (Gpam)
3. Transport: LPA(14:0/0:0) [Mitochondrial Outer Membrane] => LPA(14:0/0:0) [Endoplasmic Reticulum Membrane]
4. Dihomo-gamma-Linolenoyl-CoA + LPA(14:0/0:0) => Coenzyme A + PA(14:0/20:3(8Z,11Z,14Z)); catalysed by 1-acyl-sn-glycerol-3-phosphate acyltransferase beta (Agpat2)
5. Water + PA(14:0/20:3(8Z,11Z,14Z)) => DG(14:0/20:3(8Z,11Z,14Z)/0:0) + Phosphate; catalysed by Phosphatidate phosphatase LPIN1 (Lpin1)
6. Eicosapentaenoyl-CoA + DG(14:0/20:3(8Z,11Z,14Z)/0:0) => Coenzyme A + TG(14:0/20:3(8Z,11Z,14Z)/20:5(5Z,8Z,11Z,14Z,17Z)); catalysed by Diacylglycerol O-acyltransferase 1 (Dgat1)

Linked pathways:
Glycolysis via Dihydroxyacetone phosphate

References:
PMID 8944226, PMID 3027100, PMID 3755721, PMID 3015943, PMID 11792863, PMID 11138012, PMID 16141072